AGORA 1.03 Brevibacillus borstelensis AK1: Pyrimidine synthesis
Organism: Brevibacillus borstelensis AK1
25 reactions and 20 genes.

reaction | equation | compartment | EC | gene rule | PMID
Carbamoyl-Phosphate Synthase (Glutamine-Hydrolysing) | 2 ATP + L-glutamine + H2O + Bicarbonate -> 2 ADP + Carbamoyl phosphate + L-glutamate(1-) + 2 H+ + phosphate | cytosol | 6.3.5.5 | 1300222.3.peg.2340 or 1300222.3.peg.2341 or 1300222.3.peg.526 or 1300222.3.peg.527 | -
aspartate carbamoyltransferase | L-aspartate(1-) + Carbamoyl phosphate -> N-Carbamoyl-L-aspartate + H+ + phosphate | cytosol | 2.1.3.2 | 1300222.3.peg.529 | -
Dihydroorotase | (S)-dihydroorotate + H2O <-> N-Carbamoyl-L-aspartate + H+ | cytosol | 3.5.2.3 | 1300222.3.peg.528 | -
CTP Synthase (Glutamine) | ATP + L-glutamine + H2O + UTP -> ADP + CTP + L-glutamate(1-) + 2 H+ + phosphate | cytosol | 6.3.4.2 | 1300222.3.peg.2489 | -
dihydoorotic acid dehydrogenase (quinone8) | (S)-dihydroorotate + Ubiquinone-8 -> Orotate + Ubiquinol-8 | cytosol | - | g.31926.CDS.4835 | -
Orotidine-5-phosphate pyrophosphate phosphoribosyltransferase | Orotate + 5-Phospho-alpha-D-ribose 1-diphosphate -> Orotidine 5-phosphate + Diphosphate | cytosol | - | 1300222.3.peg.524 | -
Orotidine-5-Phosphate Decarboxylase | H+ + Orotidine 5-phosphate -> CO2 + UMP | cytosol | 4.1.1.23 | 1300222.3.peg.525 | -
dihydroorotic acid (menaquinone-8) | (S)-dihydroorotate + Menaquinone 8 -> Menaquinol 8 + Orotate | cytosol | - | g.31926.CDS.4835 | -
Fumarate dependent DHORD | (S)-dihydroorotate + Fumarate -> Orotate + Succinate | cytosol | 1.3.98.1 | 1300222.3.peg.4572 | -
thymidine kinase GTPThymidine | GTP + Thymidine -> dTMP + GDP + H+ | cytosol | - | - | -
Uridine Kinase (ATP:Uridine) | ATP + Uridine -> ADP + H+ + UMP | cytosol | 2.7.1.213, 2.7.1.48 | g.31926.CDS.1613 | -
cytidine kinase (dCTP:Cytidine) | Cytidine + dCTP -> CMP + dCDP + H+ | cytosol | - | g.31926.CDS.1613 | -
cytidine kinase (dUTP:Cytidine) | Cytidine + dUTP -> CMP + dUDP + H+ | cytosol | - | g.31926.CDS.1613 | -
cytidine kinase (dATP:Cytidine) | Cytidine + dATP -> CMP + dADP + H+ | cytosol | - | g.31926.CDS.1613 | -
cytidine kinase (dGTP:Cytidine) | Cytidine + dGTP -> CMP + dGDP + H+ | cytosol | - | g.31926.CDS.1613 | -
cytidine kinase (dTTP:Cytidine) | Cytidine + dTTP -> CMP + dTDP + H+ | cytosol | - | g.31926.CDS.1613 | -
uridine kinase (GTP:Uridine) | GTP + Uridine -> GDP + H+ + UMP | cytosol | 2.7.1.48 | g.31926.CDS.1613 | -
Urik3 | ITP(3-) + Uridine -> H+ + IDP(3-) + UMP | cytosol | 2.7.1.48 | g.31926.CDS.1613 | -
uridine kinase (UTP:Uridine) | Uridine + UTP -> H+ + UDP + UMP | cytosol | - | g.31926.CDS.1613 | -
uridine kinase (dCTP:Uridine) | dCTP + Uridine -> dCDP + H+ + UMP | cytosol | - | g.31926.CDS.1613 | -
uridine kinase (dUTP:Uridine) | dUTP + Uridine -> dUDP + H+ + UMP | cytosol | - | g.31926.CDS.1613 | -
uridine kinase (dATP:Uridine) | dATP + Uridine -> dADP + H+ + UMP | cytosol | - | g.31926.CDS.1613 | -
uridine kinase (dGTP:Uridine) | dGTP + Uridine -> dGDP + H+ + UMP | cytosol | - | g.31926.CDS.1613 | -
uridine kinase (dTTP:Uridine) | dTTP + Uridine -> dTDP + H+ + UMP | cytosol | - | g.31926.CDS.1613 | -
yUMP synthetase | alpha-D-Ribose 5-phosphate + uracil <-> H2O + Pseudouridine 5-phosphate | cytosol | - | (g.31926.CDS.540 and g.31926.CDS.4271) or (unknown gene and g.31926.CDS.1012 and (g.31926.CDS.1061 or g.31926.CDS.986 or g.31926.CDS.289 or g.31926.CDS.2736) and unknown genes and g.31926.CDS.5228) | -